Cardiolipin Biosynthesis CL(i-15:0/17:0/20:0/24:0) (SMP0237661)

Organism: Homo sapiens
Category: Metabolite Pathway / Metabolic

Summary:
Cardiolipin (CL) is an important component of the inner mitochondrial membrane where it constitutes about 20% of the total lipid composition. It is essential for the optimal function of numerous enzymes that are involved in mitochondrial energy metabolism (Wikipedia). Cardiolipin biosynthesis occurs mainly in the mitochondria, but there also exists an alternative synthesis route for CDP-diacylglycerol that takes place in the endoplasmic reticulum. This second route may supplement this pathway. All membrane-localized enzymes are coloured dark green in the image. First, dihydroxyacetone phosphate (or glycerone phosphate) from glycolysis is used by the cytosolic enzyme glycerol-3-phosphate dehydrogenase [NAD(+)] to synthesize sn-glycerol 3-phosphate. Second, the mitochondrial outer membrane enzyme glycerol-3-phosphate acyltransferase esterifies an acyl-group to the sn-1 position of sn-glycerol 3-phosphate to form 1-acyl-sn-glycerol 3-phosphate (lysophosphatidic acid or LPA). Third, the enzyme 1-acyl-sn-glycerol-3-phosphate acyltransferase converts LPA into phosphatidic acid (PA or 1,2-diacyl-sn-glycerol 3-phosphate) by esterifying an acyl-group to the sn-2 position of the glycerol backbone. PA is then transferred to the inner mitochondrial membrane to continue cardiolipin synthesis. Fourth, magnesium-dependent phosphatidate cytidylyltransferase catalyzes the conversion of PA into CDP-diacylglycerol. Fifth, CDP-diacylglycerol--glycerol-3-phosphate 3-phosphatidyltransferase synthesizes phosphatidylglycerophosphate (PGP). Sixth, phosphatidylglycerophosphatase and protein-tyrosine phosphatase dephosphorylates PGP to form phosphatidylglycerol (PG). Last, cardiolipin synthase catalyzes the synthesis of cardiolipin by transferring a phosphatidyl group from a second CDP-diacylglycerol to PG. It requires a divalent metal cation cofactor.

Proteins:
Glycerol-3-phosphate dehydrogenase [NAD(+)], cytoplasmic (GPD1, P21695); 1-Acyl-sn-glycerol-3-phosphate acyltransferase epsilon (AGPAT5, Q9NUQ2); Phosphatidate cytidylyltransferase 2 (CDS2, O95674); CDP-diacylglycerol--glycerol-3-phosphate 3-phosphatidyltransferase, mitochondrial (PGS1, Q32NB8); Phosphatidylglycerophosphatase and protein-tyrosine phosphatase 1 (PTPMT1, Q8WUK0); Cardiolipin synthase (CRLS1, Q9UJA2); Glycerol-3-phosphate acyltransferase

Genes in the diagram:
GPAM

Metabolites:
CDP-DG(20:0/24:0); Coenzyme A; Cytidine monophosphate; Cytidine triphosphate; Dihydroxyacetone phosphate; Glycerol 3-phosphate; Heptadecanoyl-CoA; Hydrogen Ion; Isopentadecanoyl-CoA; LysoPA(i-15:0/0:0); NAD; NADH; PG(16:0/16:0); Phosphate; Pyrophosphate; Water

Reactions among these elements:
1. Dihydroxyacetone phosphate + NADH => Glycerol 3-phosphate + NAD; catalyst: Glycerol-3-phosphate dehydrogenase [NAD(+)], cytoplasmic (GPD1)
2. Isopentadecanoyl-CoA + Glycerol 3-phosphate => Coenzyme A + LysoPA(i-15:0/0:0); catalyst: Glycerol-3-phosphate acyltransferase

References:
PMID 16678169, PMID 21173190, PMID 22409430, PMID 18238778, PMID 16460752, PMID 24549054, PMID 7772607, PMID 14702039, PMID 17974005